One subsystem of SRR9220304.asm1 (Gibbons-Lab/2021_microbiome_course_data), a genome-scale metabolic model of an organism or community that the file does not name: 5 reactions and 2 genes.
The model file names no subsystems; reactions are grouped by the subsystem or pathway that their identifiers have in BiGG, VMH, KEGG or MetaCyc, so a group may be only a fragment of its pathway.

- D-Glucose <=> Beta-D-Glucose in the cytosol. Alpha-D-Glucose 1-epimerase, no gene assigned.
- ATP + Beta-D-Glucose => ADP + Beta D glucose 6 phosphate + H+ in the cytosol. ATP D-glucose 6-phosphotransferase, encoded by k141_30_8.
- ATP + D-Glucose => ADP + D-Glucose 6-phosphate + H+ in the cytosol. Hexokinase (D-glucose:ATP), encoded by k141_30_8.
- ATP + D-Fructose => ADP + D-Fructose 6-phosphate + H+ in the cytosol. Hexokinase (D-fructose:ATP), encoded by k141_59_16.
- ATP + D-Ribose => ADP + Alpha-D-Ribose 5-phosphate + H+ in the cytosol. Ribokinase reversible, encoded by k141_59_16.

Genes: k141_30_8, k141_59_16

Subsystem: Carbohydrate Metabolism